Transport in Bacteroides sp. D2
Subsystem of . (ModelSEED/MicrobiomeNotebooks), a genome-scale metabolic model of Bacteroides sp. D2. It holds 91 reactions and 107 genes.
The model file names no subsystems; reactions are grouped by the subsystem or pathway that their identifiers have in BiGG, VMH, KEGG or MetaCyc, so a group may be only a fragment of its pathway.

reaction | equation | compartment | EC | gene rule | PMID
rxn05318_c0: ADNt2r | H+ [extracellular] + Adenosine [extracellular] <-> H+ [cytosol] + Adenosine [cytosol] | several | - | KJGNCK_11805 | -
rxn05561_c0: Transport of dicarboxylates, extracellular | H+ [extracellular] + Fumarate [extracellular] <-> H+ [cytosol] + Fumarate [cytosol] | several | 2.A.56.-.- | KJGNCK_16440 | -
rxn05667_c0: Urea transport via facilitate diffusion | Urea [extracellular] <-> Urea [cytosol] | several | - | KJGNCK_00715 | -
rxn05654_c0: Transport of succinate, extracellular | Succinate [extracellular] + H+ [extracellular] <-> Succinate [cytosol] + H+ [cytosol] | several | 2.A.56.-.- | KJGNCK_16440 | -
rxn10344_c0: Lead (Pb+2) ABC transporter | H2O [cytosol] + ATP [cytosol] + Pb [cytosol] -> ADP [cytosol] + Phosphate [cytosol] + H+ [cytosol] + Pb [extracellular] | several | - | KJGNCK_08840 or KJGNCK_17300 or KJGNCK_21575 | -
rxn11268_c0: phosphate ABC transporter permease protein | PPi [cytosol] + H+ [cytosol] -> PPi [extracellular] + H+ [extracellular] | several | - | KJGNCK_13185 or KJGNCK_25825 | -
rxn05221_c0: Na+/Proline-L symporter | L-Proline [extracellular] + Na+ [extracellular] <-> L-Proline [cytosol] + Na+ [cytosol] | several | - | KJGNCK_14510 | -
rxn05516_c0: Cadmium-translocating P-type ATPase | H2O [cytosol] + ATP [cytosol] + Cd2+ [cytosol] -> ADP [cytosol] + Phosphate [cytosol] + H+ [cytosol] + Cd2+ [extracellular] | several | 3.6.3.3, 3.6.3.46, 3.A.3.-.- | KJGNCK_08840 or KJGNCK_17300 or KJGNCK_21575 | -
rxn05517_c0: cadminum transport out via antiport | H+ [extracellular] + K+ [extracellular] + Cd2+ [cytosol] <-> H+ [cytosol] + K+ [cytosol] + Cd2+ [extracellular] | several | - | KJGNCK_22250 | -
rxn05316_c0: INSt2r | H+ [extracellular] + Inosine [extracellular] <-> H+ [cytosol] + Inosine [cytosol] | several | - | KJGNCK_11805 | -
rxn05319_c0: H2Ot5 | H2O [extracellular] <-> H2O [cytosol] | several | - | KJGNCK_09200 or KJGNCK_13795 | -
rxn05198_c0: Transport of cytidine, extracellular | H+ [extracellular] + Cytidine [extracellular] <-> H+ [cytosol] + Cytidine [cytosol] | several | - | KJGNCK_11805 | -
rxn05200_c0: Transport of thymidine, extracellular | H+ [extracellular] + Thymidine [extracellular] <-> H+ [cytosol] + Thymidine [cytosol] | several | - | KJGNCK_11805 | -
rxn05526_c0: chromate transport out via proton antiport | H+ [extracellular] + chromate [cytosol] <-> H+ [cytosol] + chromate [extracellular] | several | 2.A.51.-.- | KJGNCK_07670 or KJGNCK_07675 or KJGNCK_25055 or KJGNCK_25060 | -
rxn05466_c0: Ammonia transport via diffusion | NH3 [extracellular] <-> NH3 [cytosol] | several | - | KJGNCK_21940 | -
rxn05595_c0: potassium irreversible transport via proton symporter | H+ [extracellular] + K+ [extracellular] <-> H+ [cytosol] + K+ [cytosol] | several | 2.A.37.-.- | KJGNCK_10730 or KJGNCK_12685 or KJGNCK_10735 | -
rxn05145_c0: phosphate-transporting ATPase | H2O [cytosol] + ATP [cytosol] + Phosphate [extracellular] -> ADP [cytosol] + 2 Phosphate [cytosol] + H+ [cytosol] | several | 3.6.3.27, 3.A.1.7.-, 7.3.2.1 | (KJGNCK_22770 and KJGNCK_22780 and KJGNCK_22765 and KJGNCK_22775) or KJGNCK_02305 or KJGNCK_08505 or KJGNCK_09010 or KJGNCK_09020 or KJGNCK_09555 or KJGNCK_10545 or KJGNCK_10550 or KJGNCK_11785 or KJGNCK_12815 or KJGNCK_16915 or KJGNCK_18540 or KJGNCK_18815 or KJGNCK_22180 or KJGNCK_22185 or KJGNCK_24085 or KJGNCK_25125 or KJGNCK_26740 | -
rxn05317_c0: Transport of deoxyadenosine, extracellular | H+ [extracellular] + Deoxyadenosine [extracellular] <-> H+ [cytosol] + Deoxyadenosine [cytosol] | several | - | KJGNCK_11805 or KJGNCK_11805 | -
rxn05199_c0: Uridine permease | H+ [extracellular] + Uridine [extracellular] <-> H+ [cytosol] + Uridine [cytosol] | several | - | KJGNCK_11805 | -
rxn05205_c0: Transport of deoxycytidine, extracellular | H+ [extracellular] + Deoxycytidine [extracellular] <-> H+ [cytosol] + Deoxycytidine [cytosol] | several | - | KJGNCK_11805 | -
rxn05567_c0: Galactitol transport via PEP:Pyr PTS | Phosphoenolpyruvate [cytosol] + Dulcose [extracellular] <-> Pyruvate [cytosol] + Galactitol 1-phosphate [cytosol] | several | - | KJGNCK_10800 | -
rxn05469_c0: pyruvate reversible transport via proton symport | Pyruvate [extracellular] + H+ [extracellular] <-> Pyruvate [cytosol] + H+ [cytosol] | several | - | - | -
rxn05175_c0: spermidine transport via ABC system | H2O [cytosol] + ATP [cytosol] + Spermidine [extracellular] -> ADP [cytosol] + Phosphate [cytosol] + H+ [cytosol] + Spermidine [cytosol] | several | 3.6.3.31 | KJGNCK_22540 and KJGNCK_22550 and KJGNCK_22555 and KJGNCK_22545 | -
rxn05671_c0: D-xylose transport in via proton symport | H+ [extracellular] + Xylose [extracellular] <-> H+ [cytosol] + Xylose [cytosol] | several | - | KJGNCK_24740 or KJGNCK_19565 | -
rxn05193_c0: Butyro-betaine ABC transport | H2O [cytosol] + ATP [cytosol] + Butyro-betaine [extracellular] -> ADP [cytosol] + Phosphate [cytosol] + H+ [cytosol] + Butyro-betaine [cytosol] | several | - | KJGNCK_25115 and KJGNCK_25125 and KJGNCK_25120 | -
rxn05163_c0: putrescine transport via ABC system | H2O [cytosol] + ATP [cytosol] + Putrescine [extracellular] -> ADP [cytosol] + Phosphate [cytosol] + H+ [cytosol] + Putrescine [cytosol] | several | 3.6.3.31 | KJGNCK_22540 and KJGNCK_22550 and KJGNCK_22555 and KJGNCK_22545 | -
rxn05574_c0: D-glucuronate transport via proton symport, reversible | H+ [extracellular] + Glucuronate [extracellular] <-> H+ [cytosol] + Glucuronate [cytosol] | several | 2.A.1.14.- | KJGNCK_10790 | -
rxn05202_c0: Xanthine ion-coupled transport | H+ [extracellular] + XAN [extracellular] <-> H+ [cytosol] + XAN [cytosol] | several | 2.A.40.-.- | KJGNCK_12585 | -
rxn10122_c0: NADH dehydrogenase (ubiquinone-8 & 3.5 protons) | NADH [cytosol] + 4.5 H+ [cytosol] + Ubiquinone-8 [cytosol] -> NAD [cytosol] + 3.5 H+ [extracellular] + Ubiquinol-8 [cytosol] | several | 1.6.5.3 | KJGNCK_10580 and KJGNCK_10615 and KJGNCK_10610 and KJGNCK_10585 and KJGNCK_10620 and KJGNCK_10590 and KJGNCK_10605 and KJGNCK_10625 and KJGNCK_10615 and KJGNCK_10600 and KJGNCK_10595 | -
rxn05673_c0: D-galacturonate transport via proton symport, reversible | H+ [extracellular] + D-Galacturonate [extracellular] <-> H+ [cytosol] + D-Galacturonate [cytosol] | several | 2.A.1.14.- | KJGNCK_10790 | -
rxn05602_c0: L-lactate reversible transport via proton symport | H+ [extracellular] + L-Lactate [extracellular] <-> H+ [cytosol] + L-Lactate [cytosol] | several | - | KJGNCK_23550 | -
rxn05181_c0: Glycine betaine transport via ABC system | H2O [cytosol] + ATP [cytosol] + BET [extracellular] -> ADP [cytosol] + Phosphate [cytosol] + H+ [cytosol] + BET [cytosol] | several | 3.A.1.12.- | KJGNCK_25115 and KJGNCK_25125 and KJGNCK_25120 | -
rxn05312_c0: Inorganic phosphate transporter | Phosphate [cytosol] + H+ [cytosol] -> Phosphate [extracellular] + H+ [extracellular] | several | 2.A.20.-.- | KJGNCK_13185 or KJGNCK_25825 | -
rxn05209_c0: Proton sodium antiport | H+ [cytosol] + Na+ [extracellular] <-> H+ [extracellular] + Na+ [cytosol] | several | - | KJGNCK_00875 or KJGNCK_02265 or KJGNCK_14415 or KJGNCK_20820 | -
rxn13892_c0: phosphonate-transporting ATPase | H2O [cytosol] + ATP [cytosol] + Phosphonate [extracellular] -> ADP [cytosol] + Phosphate [cytosol] + H+ [cytosol] + Phosphonate [cytosol] | several | 3.6.3.28, 7.3.2.2 | KJGNCK_18930 or KJGNCK_20770 or KJGNCK_23120 or KJGNCK_23755 | -
rxn05618_c0: manganese transport in via proton symport | Mn2+ [extracellular] + H+ [extracellular] -> Mn2+ [cytosol] + H+ [cytosol] | several | 2.A.55.-.- | KJGNCK_21425 | -
rxn05204_c0: Guanosine ion-coupled transport | H+ [extracellular] + Guanosine [extracellular] <-> H+ [cytosol] + Guanosine [cytosol] | several | - | KJGNCK_11805 | -
rxn05504_c0: arsenobetaine transport in via ABC system | H2O [cytosol] + ATP [cytosol] + ARSENOBETAINE [extracellular] -> ADP [cytosol] + Phosphate [cytosol] + H+ [cytosol] + ARSENOBETAINE [cytosol] | several | - | KJGNCK_25115 and KJGNCK_25125 and KJGNCK_25120 | -
rxn05603_c0: D-malate transport in via proton symport | H+ [extracellular] + D-Malate [extracellular] <-> H+ [cytosol] + D-Malate [cytosol] | several | - | KJGNCK_16440 | -
rxn05313_c0: phosphate transport in/out via three Na+ symporter | Phosphate [extracellular] + 3 Na+ [extracellular] -> Phosphate [cytosol] + 3 Na+ [cytosol] | several | 2.A.58.-.- | KJGNCK_08740 | -
rxn05192_c0: Crotono-betaine ABC transport | H2O [cytosol] + ATP [cytosol] + crotonobetaine [extracellular] -> ADP [cytosol] + Phosphate [cytosol] + H+ [cytosol] + crotonobetaine [cytosol] | several | - | KJGNCK_25115 and KJGNCK_25125 and KJGNCK_25120 | -
rxn05616_c0: magnesium transport in/out via permease (no H+) | Mg [cytosol] <-> Mg [extracellular] | several | 1.A.35.-.- | KJGNCK_10495 or KJGNCK_13600 | -
rxn05691_c0: L-fucose transport via proton symport | H+ [extracellular] + L-Fucose [extracellular] <-> H+ [cytosol] + L-Fucose [cytosol] | several | - | KJGNCK_02475 or KJGNCK_22485 | -
rxn05651_c0: sulfate transport in via proton symport | Sulfate [extracellular] + H+ [extracellular] <-> Sulfate [cytosol] + H+ [cytosol] | several | 2.A.53.-.- | KJGNCK_04985 | -
rxn05187_c0: Vitamin ABC transport | H2O [cytosol] + ATP [cytosol] + Vitamin B12 [extracellular] -> ADP [cytosol] + Phosphate [cytosol] + H+ [cytosol] + Vitamin B12 [cytosol] | several | - | (KJGNCK_26720 or KJGNCK_26735) and (KJGNCK_26725 or KJGNCK_26730) and (KJGNCK_26715 or KJGNCK_26740) | -
rxn05197_c0: Uracil permease | H+ [extracellular] + Uracil [extracellular] <-> H+ [cytosol] + Uracil [cytosol] | several | 2.A.40.-.- | KJGNCK_20815 or KJGNCK_20815 | -
rxn05646_c0: L-rhamnose transport via proton symport | H+ [extracellular] + L-Rhamnose [extracellular] <-> H+ [cytosol] + L-Rhamnose [cytosol] | several | - | KJGNCK_01670 | -
rxn05491_c0: adenine transport in via proton symport | H+ [extracellular] + Adenine [extracellular] <-> H+ [cytosol] + Adenine [cytosol] | several | - | KJGNCK_11805 | -
rxn08070_c0: Adenosylcobalamin transport via ABC system (periplasm) | H2O [cytosol] + ATP [cytosol] + Calomide [extracellular] -> ADP [cytosol] + Phosphate [cytosol] + H+ [cytosol] + Calomide [cytosol] | several | 3.6.3.33 | (KJGNCK_26720 or KJGNCK_26735) and (KJGNCK_26725 or KJGNCK_26730) and (KJGNCK_26715 or KJGNCK_26740) | -
rxn08376_c0: deoxyuridine transport in via proton symport (periplasm) | H+ [extracellular] + Deoxyuridine [extracellular] <-> H+ [cytosol] + Deoxyuridine [cytosol] | several | - | KJGNCK_11805 | -
rxn08762_c0: K(+)-importing ATPase | H2O [cytosol] + ATP [cytosol] + K+ [extracellular] -> ADP [cytosol] + Phosphate [cytosol] + H+ [cytosol] + K+ [cytosol] | several | 3.6.3.10, 3.6.3.12, 7.2.2.d | KJGNCK_01250 and KJGNCK_01245 and KJGNCK_01240 | -
rxn08192_c0: Cob(1)alamin transport via ABC system (periplasm) | H2O [cytosol] + ATP [cytosol] + Cbl [extracellular] -> ADP [cytosol] + Phosphate [cytosol] + H+ [cytosol] + Cbl [cytosol] | several | 3.6.3.33 | (KJGNCK_26720 or KJGNCK_26735) and (KJGNCK_26725 or KJGNCK_26730) and (KJGNCK_26715 or KJGNCK_26740) | -
rxn08343_c0: deoxyinosine transport in via proton symport (periplasm) | H+ [extracellular] + Deoxyinosine [extracellular] <-> H+ [cytosol] + Deoxyinosine [cytosol] | several | - | KJGNCK_11805 | -
rxn08323_c0: deoxyguanosine transport in via proton symport (periplasm) | H+ [extracellular] + Deoxyguanosine [extracellular] <-> H+ [cytosol] + Deoxyguanosine [cytosol] | several | - | KJGNCK_11805 | -
rxn08734_c0: hydrogenase (ubiquinone-8: 2 protons) (periplasm) | 2 H+ [cytosol] + H2 [cytosol] + Ubiquinone-8 [cytosol] -> 2 H+ [extracellular] + Ubiquinol-8 [cytosol] | several | 1.18.99.1 | KJGNCK_16935 | -
rxn08233_c0: Chloride/proton antiport | H+ [cytosol] + 2 Cl- [extracellular] <-> H+ [extracellular] + 2 Cl- [cytosol] | several | - | KJGNCK_13250 | -
rxn08241_c0: cobalt (Co+2) transport via diffusion (extracellular to periplasm) | Co2+ [cytosol] <-> Co2+ [extracellular] | several | - | KJGNCK_13600 | -
rxn08234_c0: chloride (Cl-1) transport via diffusion (extracellular to periplasm) | Cl- [extracellular] -> Cl- [cytosol] | several | - | KJGNCK_10215 | -
rxn08715_c0: Mercury (Hg+2) ABC transporter (periplasm) | H2O [cytosol] + ATP [cytosol] + Hg2+ [cytosol] -> ADP [cytosol] + Phosphate [cytosol] + H+ [cytosol] + Hg2+ [extracellular] | several | - | KJGNCK_08840 or KJGNCK_17300 or KJGNCK_21575 | -
rxa45615_c0: rxa45615_c | 2 H+ [cytosol] + 3 Na+ [cytosol] + 2 Reducedferredoxin [cytosol] + Methanophenazine [cytosol] <-> 2 H+ [extracellular] + 3 Na+ [extracellular] + 2 Oxidizedferredoxin [cytosol] + Dihydromethanophenazine [cytosol] | several | - | KJGNCK_21485 or KJGNCK_21490 or KJGNCK_21500 or KJGNCK_21480 or KJGNCK_21505 or KJGNCK_21495 | -
rxn05730_c0: Tetrathionate transport in via proton symport | H+ [extracellular] + Tetrathionate [extracellular] <-> H+ [cytosol] + Tetrathionate [cytosol] | several | - | - | -
rxn05488_c0: acetate reversible transport via proton symport | Acetate [extracellular] + H+ [extracellular] <-> Acetate [cytosol] + H+ [cytosol] | several | 2.A.1.13.- | - | -
rxn05195_c0: ATP phosphohydrolase (ferric-ion-transporting) | H2O [cytosol] + ATP [cytosol] + fe3 [extracellular] -> ADP [cytosol] + Phosphate [cytosol] + H+ [cytosol] + fe3 [cytosol] | several | 3.6.3.30, 7.2.2.e | - | -
rxn05468_c0: O2 transport via diffusion | O2 [extracellular] -> O2 [cytosol] | several | - | - | -
rxn10570_c0: Methanol diffusion | Methanol [extracellular] <-> Methanol [cytosol] | several | - | - | -
rxn05467_c0: CO2 transporter via diffusion | CO2 [extracellular] <-> CO2 [cytosol] | several | - | - | -
rxn08428_c0: ethanol transport via diffusion (extracellular to periplasm) | Ethanol [cytosol] <-> Ethanol [extracellular] | several | - | - | -
rxn39175_c0: TrnRxn_cpd03662 | n-Butanol [cytosol] <-> n-Butanol [extracellular] | several | - | - | -
rxn08032_c0: acetaldehyde transport via diffusion (extracellular to periplasm) | Acetaldehyde [cytosol] <-> Acetaldehyde [extracellular] | several | - | - | -
rxn08691_c0: hydrogen transport via diffusion (extracellular to periplasm) | H2 [cytosol] <-> H2 [extracellular] | several | - | - | -
rxn08350_c0: D-lactate transport via proton symport (periplasm) | H+ [extracellular] + D-Lactate [extracellular] <-> H+ [cytosol] + D-Lactate [cytosol] | several | - | - | -
rxn07919_c0: (R)-Propane-1,2-diol transport via diffusion (extracellular to periplasm) | (R)-1,2-Propanediol [cytosol] <-> (R)-1,2-Propanediol [extracellular] | several | - | - | -
rxn08689_c0: h2s transport (periplasm) | H2S [cytosol] <-> H2S [extracellular] | several | - | - | -
rxn09260_c0: sulfite transport via diffusion (extracellular to periplasm) | Sulfite [cytosol] <-> Sulfite [extracellular] | several | - | - | -
rxn09330_c0: thiosulfate transport via diffusion (extracellular to periplasm) | H2S2O3 [cytosol] <-> H2S2O3 [extracellular] | several | - | - | -
rxn05219_c0: nonpolar-amino-acid-transporting ATPase | H2O [cytosol] + ATP [cytosol] + L-Methionine [extracellular] -> ADP [cytosol] + Phosphate [cytosol] + L-Methionine [cytosol] + H+ [cytosol] | several | 3.6.3.22 | - | -
rxn05237_c0: ATP phosphohydrolase (polar-amino-acid-importing) | H2O [cytosol] + ATP [cytosol] + L-Cysteine [extracellular] -> ADP [cytosol] + Phosphate [cytosol] + H+ [cytosol] + L-Cysteine [cytosol] | several | 3.6.3.21 | - | -
rxn05255_c0: folate transport via proton simport | H+ [extracellular] + Folate [extracellular] -> H+ [cytosol] + Folate [cytosol] | several | - | - | -
rxn10481_c0: Copper transport via ABC system | H2O [cytosol] + ATP [cytosol] + Cu2+ [extracellular] -> ADP [cytosol] + Phosphate [cytosol] + Cu2+ [cytosol] + H+ [cytosol] | several | - | KJGNCK_08840 or KJGNCK_17300 or KJGNCK_21575 | -
rxn05528_c0: Copper-transporting ATPase | H2O [cytosol] + ATP [cytosol] + Cu2+ [cytosol] -> ADP [cytosol] + Phosphate [cytosol] + Cu2+ [extracellular] + H+ [cytosol] | several | 3.6.3.-, 3.6.3.4, 3.A.3.-.- | KJGNCK_08840 or KJGNCK_17300 or KJGNCK_21575 | -
rxn05555_c0: iron (II) transport via ABC system | H2O [cytosol] + ATP [cytosol] + Fe2+ [extracellular] -> ADP [cytosol] + Phosphate [cytosol] + H+ [cytosol] + Fe2+ [cytosol] | several | - | KJGNCK_24355 | -
rxn08475_c0: iron (II) transport via diffusion (extracellular to periplasm) | Fe2+ [cytosol] <-> Fe2+ [extracellular] | several | - | KJGNCK_24355 or KJGNCK_24355 | -
rxn05150_c0: zinc transport via ABC system | H2O [cytosol] + ATP [cytosol] + Zn2+ [extracellular] -> ADP [cytosol] + Phosphate [cytosol] + Zn2+ [cytosol] + H+ [cytosol] | several | 3.A.1.15.-, 7.2.2.s | KJGNCK_00250 and KJGNCK_04615 and KJGNCK_04620 | -
rxn05315_c0: ZN2t4 | Zn2+ [cytosol] + H+ [extracellular] + K+ [extracellular] <-> Zn2+ [extracellular] + H+ [cytosol] + K+ [cytosol] | several | - | KJGNCK_22250 | -
rxn05305_c0: L-lysine transport out via proton antiport reversible | L-Lysine [cytosol] + H+ [extracellular] -> L-Lysine [extracellular] + H+ [cytosol] | several | - | KJGNCK_25040 or KJGNCK_00165 or KJGNCK_00170 or KJGNCK_20650 | -
rxn05151_c0: ATP phosphohydrolase (polar-amino-acid-importing) | H2O [cytosol] + ATP [cytosol] + L-Lysine [extracellular] -> ADP [cytosol] + Phosphate [cytosol] + L-Lysine [cytosol] + H+ [cytosol] | several | 3.6.3.21 | - | -
rxn14419_c0: cytochrome-bd oxidase (2 protons translocated) | 0.5 O2 [cytosol] + 4 H+ [cytosol] + cytochrome-bd-red [cytosol] -> H2O [cytosol] + 2 H+ [extracellular] + cytochrome-bd-ox [cytosol] | several | - | KJGNCK_16940 and KJGNCK_16935 | -
rxn14418_c0: cytochrome-bd reductase (ubiquinol: 2 protons) | Ubiquinol-8 [cytosol] + cytochrome-bd-ox [cytosol] -> 2 H+ [extracellular] + Ubiquinone-8 [cytosol] + cytochrome-bd-red [cytosol] | several | - | KJGNCK_16940 and KJGNCK_16935 | -
rxn14420_c0: cytochrome-bd reductase (menaquinol: 2 protons) | Menaquinol 8 [cytosol] + cytochrome-bd-ox [cytosol] -> 2 H+ [extracellular] + Menaquinone 8 [cytosol] + cytochrome-bd-red [cytosol] | several | - | KJGNCK_16940 and KJGNCK_16935 | -
rxn27362_c0: TRANS-RXN-213.ce | Formate [cytosol] + Oxalate [extracellular] <-> Formate [extracellular] + Oxalate [cytosol] | several | - | KJGNCK_12150 | -
rxn05559_c0: formate transport in via proton symport | Formate [extracellular] + H+ [extracellular] <-> Formate [cytosol] + H+ [cytosol] | several | - | - | -